One subsystem of 1006543.3 (emmamglass/PATHGENN), a genome-scale metabolic model of Staphylococcus aureus subsp. aureus T0131: 28 reactions and 34 genes.
The model file names no subsystems; reactions are grouped by the subsystem or pathway that their identifiers have in BiGG, VMH, KEGG or MetaCyc, so a group may be only a fragment of its pathway.
Identifiers like sar:SAR2691 are KEGG genes, often of other species, which seem to stand in for this genome's matching genes.

reaction | equation | compartment | EC | gene rule | PMID
Betaine-Aldehyde Dehydrogenase | Betaine aldehyde + H2O + NAD <-> BET + NADH + 2 H+ | cytosol | 1.2.1.8 | sar:SAR2691 | -
P-Cumic Alcohol:Nadp+ Oxidoreductase | H2O + NADP + Betaine aldehyde <-> NADPH + 2 H+ + BET | cytosol | 1.2.1.8 | sar:SAR2691 | -
L-Serine Ammonia-Lyase | L-Serine -> NH3 + Pyruvate | cytosol | 4.2.1.13, 4.3.1.17, 4.3.1.19 | pbf:CFX0092_A0351 or sam:MW1327 or sac:SACOL2050 or sau:SA2319 or sau:SA2318 | -
Serine--Pyruvate Aminotransferase | Pyruvate + L-Serine <-> L-Alanine + Hydroxypyruvate | cytosol | 2.6.1.51 | par:Psyc_1388 | -
D-Glycerate Dehydrogenase | NADP + Glycerate <-> Hydroxypyruvate + NADPH + H+ | cytosol | 1.1.1.79, 1.1.1.81 | bpf:BpOF4_16080 | -
D-Glycerate Dehydrogenase | NAD + Glycerate <-> NADH + H+ + Hydroxypyruvate | cytosol | 1.1.1.26, 1.1.1.29, 1.1.1.81 | bpf:BpOF4_16080 or sut:SAT0131_00960 or sam:MW2224 | -
Serine--Glyoxylate Aminotransferase | Glyoxalate + L-Serine <-> Glycine + Hydroxypyruvate | cytosol | 2.6.1.45 | par:Psyc_1388 | -
Glycine-Cleavage Complex (Lipoylprotein), Mitochondrial | Lipoylprotein + Glycine + H+ <-> S-Aminomethyldihydrolipoylprotein + CO2 | cytosol | 1.4.4.2 | sam:MW1488 or sam:MW1487 | -
S-Aminomethyldihydrolipoylprotein:(6S)-Tetrahydrofolate Aminomethyltransferase (Ammonia-Forming) | Tetrahydrofolate + S-Aminomethyldihydrolipoylprotein <-> NH3 + 5-10-Methylenetetrahydrofolate + Dihydrolipolprotein | cytosol | 2.1.2.10 | suk:SAA6008_01506 | -
5,10-Methylenetetrahydrofolate:glycine hydroxymethyltransferase | L-Serine + Tetrahydrofolate <-> H2O + Glycine + 5-10-Methylenetetrahydrofolate | cytosol | 2.1.2.1 | sau:SA1915 | -
Acetyl-Coa:Glycine C-Acetyltransferase | Acetyl-CoA + Glycine <-> L-2-Amino-acetoacetate + CoA | cytosol | 2.3.1.29 | sac:SACOL0596 | -
L-Threonine:NAD+ oxidoreductase | NAD + L-Threonine <-> NADH + H+ + L-2-Amino-acetoacetate | cytosol | 1.1.1.103 | spib:G8759_17270 | -
Glycine Transaminase | L-Glutamate + Glyoxalate <-> 2-Oxoglutarate + Glycine | cytosol | 2.6.1.4, 2.6.1.44 | par:Psyc_1388 | -
Rxn0-5234.M.Chlamyexp.L-Allo-Threonine | L-Allothreonine <-> Glycine + Acetaldehyde | cytosol | 4.1.2.48, 4.1.2.49, 4.1.2.5 | sau:SA1154 | -
Threonine Aldolase | L-Threonine <-> Glycine + Acetaldehyde | cytosol | 4.1.2.5 | sau:SA1154 | -
dihydrolipoylprotein:NAD+ oxidoreductase | Dihydrolipolprotein + NAD <-> NADH + H+ + Lipoylprotein | cytosol | 1.8.1.4 | sau:SA0946 or sam:MW1471 | -
Tryptophan Synthase | L-Serine + Indoleglycerol phosphate <-> H2O + L-Tryptophan + Glyceraldehyde3-phosphate | cytosol | 4.2.1.20 | sut:SAT0131_01445 or sam:MW1259 | -
Aspartate Kinase | ATP + L-Aspartate <-> ADP + 4-Phospho-L-aspartate | cytosol | 2.7.2.4 | sax:USA300HOU_1328 or sau:SA1163 | -
Aspartate-Semialdehyde Dehydrogenase | 4-Phospho-L-aspartate + NADPH + H+ <-> L-Aspartate4-semialdehyde + NADP + Phosphate | cytosol | 1.2.1.11 | kci:CKCE_0405 or sac:SACOL1429 | -
Homoserine Dehydrogenase | NAD + L-Homoserine <-> NADH + H+ + L-Aspartate4-semialdehyde | cytosol | 1.1.1.3 | sau:SA1164 | -
Homoserine Dehydrogenase | NADP + L-Homoserine <-> NADPH + H+ + L-Aspartate4-semialdehyde | cytosol | 1.1.1.3 | sau:SA1164 | -
Creatine amidinohydrolase | Creatine + H2O -> Sarcosine + Urea | cytosol | 3.5.3.3 | mamo:A6B35_32655 | -
Cystathionine gamma-lyase | Cystathionine + H2O -> NH3 + L-Cysteine + 2-Oxobutyrate | cytosol | 4.4.1.1 | sac:SACOL0503 | -
ATP:L-homoserine O-phosphotransferase | L-Homoserine + ATP -> ADP + H+ + O-Phospho-L-homoserine | cytosol | 2.7.1.39 | sac:SACOL1364 | -
O-Phospho-L-homoserine phospho-lyase (adding water) | O-Phospho-L-homoserine + H2O -> L-Threonine + Phosphate | cytosol | 4.2.3.1, 4.2.99.2 | sam:MW1216 or cfm:BJL90_20215 | -
L-serine dehydratase | L-Threonine -> NH3 + 2-Oxobutyrate | cytosol | 4.3.1.19 | pbf:CFX0092_A0351 or sam:MW1327 or sac:SACOL2050 | -
R09800 | Ectoine + H2O <-> (2S)-2-acetamido-4-aminobutanoate | cytosol | 3.5.4.44 | bfd:NCTC4823_03387 or bco:Bcell_3360 | -
Phosphoglycerate Dehydrogenase | NAD + 3-Phosphoglycerate <-> 3-Phosphonooxypyruvate + NADH + H+ | cytosol | 1.1.1.95 | sac:SACOL1773 | -

Subsystem: Glycine, serine and threonine metabolism